# Microbial metabolism in diverse environments - Streptomyces vinaceusdrappus
KEGG pathway svq01120
Organism: Streptomyces vinaceusdrappus (Prokaryotes > Bacteria > Actinomycetota > Streptomyces)
Projected from a reference pathway through KEGG orthologs, so not all of it need apply to this organism.
Only part of this genome's gene assignments is listed here.
Class: Pathway map

Pentose phosphate pathway, oxidative phase, glucose-6P => ribulose-5P (module M00006, complete in this genome)
(1) beta-D-Glucose 6-phosphate <=> D-Glucono-1,5-lactone 6-phosphate. beta-D-Glucose 6-phosphate + NADP+ <=> D-Glucono-1,5-lactone 6-phosphate + NADPH + H+ (R02736, EC 1.1.1.363, 1.1.1.49). Catalysed by glucose-6-phosphate 1-dehydrogenase: zwf (N6Q81_09170), zwf (N6Q81_29190), zwf (N6Q81_33725). Alternatively: beta-D-Glucose 6-phosphate + NAD+ <=> D-Glucono-1,5-lactone 6-phosphate + NADH + H+ (R10907, EC 1.1.1.363). Catalysed by glucose-6-phosphate 1-dehydrogenase: zwf.
(2) D-Glucono-1,5-lactone 6-phosphate <=> 6-Phospho-D-gluconate. D-Glucono-1,5-lactone 6-phosphate + H2O <=> 6-Phospho-D-gluconate (R02035, EC 3.1.1.31). Catalysed by 6-phosphogluconolactonase: pgl (N6Q81_09180).
(3) 6-Phospho-D-gluconate <=> D-Ribulose 5-phosphate. 6-Phospho-D-gluconate + NADP+ <=> D-Ribulose 5-phosphate + CO2 + NADPH + H+ (R01528, EC 1.1.1.44). Catalysed by 6-phosphogluconate dehydrogenase: gnd (N6Q81_17575), gnd (N6Q81_29175), gndA (N6Q81_30370). Alternatively: 6-Phospho-D-gluconate + NAD+ <=> D-Ribulose 5-phosphate + CO2 + NADH + H+ (R10221, EC 1.1.1.343). Catalysed by 6-phosphogluconate dehydrogenase: gnd, gndA.

Ectoine biosynthesis, aspartate => ectoine (module M00033, complete in this genome)
(1) L-Aspartate <=> 4-Phospho-L-aspartate. Reaction R00480.
(2) 4-Phospho-L-aspartate <=> L-Aspartate 4-semialdehyde. L-Aspartate 4-semialdehyde + Orthophosphate + NADP+ <=> 4-Phospho-L-aspartate + NADPH + H+ (R02291, EC 1.2.1.11). Catalysed by aspartate-semialdehyde dehydrogenase: N6Q81_18885.
(3) L-Aspartate 4-semialdehyde <=> L-2,4-Diaminobutanoate. Reaction R06977.
(4) L-2,4-Diaminobutanoate <=> N(gamma)-Acetyldiaminobutyrate. L-2,4-Diaminobutanoate + Acetyl-CoA <=> N(gamma)-Acetyldiaminobutyrate + CoA (R06978, EC 2.3.1.178). Catalysed by L-2,4-diaminobutyric acid acetyltransferase: ectA (N6Q81_08775), ectA (N6Q81_34595).
(5) N(gamma)-Acetyldiaminobutyrate <=> Ectoine. N(gamma)-Acetyldiaminobutyrate <=> H2O + Ectoine (R06979, EC 4.2.1.108). Catalysed by L-ectoine synthase: N6Q81_08785.

Pentose phosphate pathway, non-oxidative phase, fructose-6P => ribose-5P (module M00007, complete in this genome)
(1) D-Fructose 6-phosphate + D-Glyceraldehyde 3-phosphate <=> D-Erythrose 4-phosphate + D-Xylulose 5-phosphate. Reaction R01067.
(2) D-Erythrose 4-phosphate + D-Fructose 6-phosphate <=> Sedoheptulose 7-phosphate + D-Glyceraldehyde 3-phosphate. Sedoheptulose 7-phosphate + D-Glyceraldehyde 3-phosphate <=> D-Erythrose 4-phosphate + D-Fructose 6-phosphate (R08575, EC 2.2.1.2). Catalysed by transaldolase: tal (N6Q81_09165), tal (N6Q81_29195).
(3) Sedoheptulose 7-phosphate + D-Glyceraldehyde 3-phosphate <=> D-Ribose 5-phosphate + D-Xylulose 5-phosphate. Reaction R01641.
(4) D-Xylulose 5-phosphate <=> D-Ribulose 5-phosphate. D-Ribulose 5-phosphate <=> D-Xylulose 5-phosphate (R01529, EC 5.1.3.1). Catalysed by ribulose-phosphate 3-epimerase: rpe (N6Q81_06740).
(5) D-Ribulose 5-phosphate <=> D-Ribose 5-phosphate. D-Ribose 5-phosphate <=> D-Ribulose 5-phosphate (R01056, EC 5.3.1.6). Catalysed by ribose 5-phosphate isomerase B: N6Q81_05605.

Assimilatory sulfate reduction, sulfate => H2S (module M00176, complete in this genome)
(1) Sulfate <=> Adenylyl sulfate. ATP + Sulfate <=> Diphosphate + Adenylyl sulfate (R00529, EC 2.7.7.4). Catalysed by sulfate adenylyltransferase subunit 2: cysD (N6Q81_27065).
(2) Adenylyl sulfate <=> 3'-Phosphoadenylyl sulfate. ATP + Adenylyl sulfate <=> ADP + 3'-Phosphoadenylyl sulfate (R00509, EC 2.7.1.25). Catalysed by adenylylsulfate kinase: cysC (N6Q81_27070).
(3) 3'-Phosphoadenylyl sulfate <=> Sulfite. Reaction R02021.
(4) Sulfite <=> Hydrogen sulfide. Hydrogen sulfide + 6 Oxidized ferredoxin + 3 H2O <=> Sulfite + 6 Reduced ferredoxin + 6 H+ (R00859, EC 1.8.7.1). Catalysed by sulfite reductase (ferredoxin): sirA (N6Q81_27085).

Dissimilatory nitrate reduction, nitrate => ammonia (module M00530, complete in this genome)
(1) Nitrate <=> Nitrite. Nitrite + Acceptor + H2O <=> Nitrate + Reduced acceptor (R00798, EC 1.7.99.-). Catalysed by nitrate reductase / nitrite oxidoreductase, beta subunit: narH (N6Q81_28595); nitrate reductase gamma subunit: narI (N6Q81_28585). Alternatively: Nitrate + Hydroquinone <=> Nitrite + Quinone + H2O (R09497, EC 1.7.5.1). Catalysed by nitrate reductase / nitrite oxidoreductase, beta subunit: narH; nitrate reductase gamma subunit: narI.
(2) Nitrite <=> Ammonia. Ammonia + 3 NAD+ + 2 H2O <=> Nitrite + 3 NADH + 3 H+ (R00787, EC 1.7.1.15). Catalysed by nitrite reductase (NADH) small subunit: nirD (N6Q81_11635).

Pentose phosphate pathway (Pentose phosphate cycle) (module M00004, partly present)
(1) beta-D-Glucose 6-phosphate <=> D-Glucono-1,5-lactone 6-phosphate. Reaction R02736 (zwf), as in step 1 of module M00006. Alternatively: Reaction R10907 (zwf), as in step 1 of module M00006.
(2) D-Glucono-1,5-lactone 6-phosphate <=> 6-Phospho-D-gluconate. Reaction R02035 (pgl), as in step 2 of module M00006.
(3) 6-Phospho-D-gluconate <=> D-Ribulose 5-phosphate. Reaction R01528 (gnd, gndA), as in step 3 of module M00006. Alternatively: Reaction R10221 (gnd, gndA), as in step 3 of module M00006.
(4) D-Ribulose 5-phosphate <=> D-Xylulose 5-phosphate. Reaction R01529 (rpe), as in step 4 of module M00007.
(5) From the product of step 3: D-Ribulose 5-phosphate <=> D-Ribose 5-phosphate. Reaction R01056 (N6Q81_05605), as in step 5 of module M00007.
(6) D-Ribose 5-phosphate + D-Xylulose 5-phosphate <=> Sedoheptulose 7-phosphate + D-Glyceraldehyde 3-phosphate. Reaction R01641.
(7) Sedoheptulose 7-phosphate + D-Glyceraldehyde 3-phosphate <=> D-Erythrose 4-phosphate + D-Fructose 6-phosphate. Reaction R08575 (tal), as in step 2 of module M00007.
(8) D-Erythrose 4-phosphate + D-Xylulose 5-phosphate <=> D-Fructose 6-phosphate + D-Glyceraldehyde 3-phosphate. Reaction R01067.
(9) D-Fructose 6-phosphate <=> alpha-D-Glucose 6-phosphate. alpha-D-Glucose 6-phosphate <=> D-Fructose 6-phosphate (R13199, EC 5.3.1.9). Catalysed by glucose-6-phosphate isomerase: pgi (N6Q81_09245), pgi (N6Q81_29180).
(10) alpha-D-Glucose 6-phosphate <=> beta-D-Glucose 6-phosphate (R02739, EC 5.3.1.9). Catalysed by glucose-6-phosphate isomerase: pgi.

C4-dicarboxylic acid cycle, NADP - malic enzyme type (module M00172, partly present)
(1) Phosphoenolpyruvate <=> Oxaloacetate. Orthophosphate + Oxaloacetate <=> H2O + Phosphoenolpyruvate + CO2 (R00345, EC 4.1.1.31). Catalysed by phosphoenolpyruvate carboxylase: ppc (N6Q81_14640).
(2) Oxaloacetate <=> (S)-Malate. Reaction R00343.
(3) (S)-Malate <=> Pyruvate + CO2. Reaction R00216.
(4) Pyruvate <=> Phosphoenolpyruvate. ATP + Pyruvate + Orthophosphate <=> AMP + Phosphoenolpyruvate + Diphosphate (R00206, EC 2.7.9.1). Catalysed by pyruvate, orthophosphate dikinase: ppdK (N6Q81_00510), ppdK (N6Q81_11650).

Further reactions
  Succinate <=> Fumarate. Quinone + Succinate <=> Hydroquinone + Fumarate (R02164, EC 1.3.5.1). Catalysed by succinate dehydrogenase flavoprotein subunit: N6Q81_22785.
  Fumarate <=> (S)-Malate. (S)-Malate <=> Fumarate + H2O (R01082, EC 4.2.1.2). Catalysed by fumarate hydratase, class I: N6Q81_22650.
  Acetaldehyde <=> Acetyl-CoA. Acetaldehyde + CoA + NAD+ <=> Acetyl-CoA + NADH + H+ (R00228, EC 1.2.1.10). Catalysed by acetaldehyde dehydrogenase / alcohol dehydrogenase: adhE (N6Q81_00525).
  Pyruvate <=> Oxaloacetate. ATP + Pyruvate + HCO3- <=> ADP + Orthophosphate + Oxaloacetate (R00344, EC 6.4.1.1). Catalysed by pyruvate carboxylase: N6Q81_32415.
  Succinate <=> Succinyl-CoA. ATP + Succinate + CoA <=> ADP + Orthophosphate + Succinyl-CoA (R00405, EC 6.2.1.5). Catalysed by succinyl-CoA synthetase alpha subunit: sucD (N6Q81_21590), sucD (N6Q81_28835); succinyl-CoA synthetase beta subunit: sucC (N6Q81_21585), sucC (N6Q81_28830).
  Isocitrate <=> cis-Aconitate. Isocitrate <=> cis-Aconitate + H2O (R01900, EC 4.2.1.3). Catalysed by aconitate hydratase A / 2-methylisocitrate dehydratase: acnA (N6Q81_26520).
  cis-Aconitate <=> Citrate. Citrate <=> cis-Aconitate + H2O (R01325, EC 4.2.1.3). Catalysed by aconitate hydratase A / 2-methylisocitrate dehydratase: acnA.
  Oxaloacetate + Acetyl-CoA <=> Citrate. Citrate + CoA <=> Acetyl-CoA + H2O + Oxaloacetate (R00351, EC 2.3.3.1). Catalysed by citrate synthase: N6Q81_12785.
  2-Oxoglutarate <=> L-Glutamate. L-Glutamate + NADP+ + H2O <=> 2-Oxoglutarate + Ammonia + NADPH + H+ (R00248, EC 1.4.1.4). Catalysed by glutamate dehydrogenase (NADP+): gdhA (N6Q81_20940).
  D-Fructose 1,6-bisphosphate <=> D-Fructose 6-phosphate. D-Fructose 1,6-bisphosphate + H2O <=> D-Fructose 6-phosphate + Orthophosphate (R00762, EC 3.1.3.11). Catalysed by fructose-1,6-bisphosphatase II: glpX (N6Q81_22665).
  5-Aminopentanoate <=> 5-Oxopentanoate. 5-Aminopentanoate + 2-Oxoglutarate <=> 5-Oxopentanoate + L-Glutamate (R02274, EC 2.6.1.48). Catalysed by 4-aminobutyrate aminotransferase / (S)-3-amino-2-methylpropionate transaminase / 5-aminovalerate transaminase: gabT (N6Q81_25350).
  (S)-2-Hydroxyglutarate <=> 2-Oxoglutarate. (S)-2-Hydroxyglutarate + Quinone <=> 2-Oxoglutarate + Hydroquinone (R12217, EC 1.1.5.13). Catalysed by (S)-2-hydroxyglutarate dehydrogenase: lhgO (N6Q81_16540).
  Glycine <=> L-Serine. 5,10-Methylenetetrahydrofolate + Glycine + H2O <=> Tetrahydrofolate + L-Serine (R00945, EC 2.1.2.1). Catalysed by glycine hydroxymethyltransferase: N6Q81_24380.
  2-Phospho-D-glycerate <=> Phosphoenolpyruvate. 2-Phospho-D-glycerate <=> Phosphoenolpyruvate + H2O (R00658, EC 4.2.1.11). Catalysed by enolase 1/2/3: eno (N6Q81_09195), eno (N6Q81_14480).
  trans-Cinnamate <=> cis-3-(3-Carboxyethenyl)-3,5-cyclohexadiene-1,2-diol. trans-Cinnamate + Oxygen + NADH + H+ <=> cis-3-(3-Carboxyethenyl)-3,5-cyclohexadiene-1,2-diol + NAD+ (R06783, EC 1.14.12.19). Catalysed by 3-phenylpropionate/trans-cinnamate dioxygenase ferredoxin component: N6Q81_06400, N6Q81_09105.
  p-Tolualdehyde <=> Toluate. p-Tolualdehyde + NADP+ + H2O <=> Toluate + NADPH + H+ (R05289, EC 1.2.1.28). Catalysed by benzaldehyde dehydrogenase (NAD): N6Q81_03020.
  2-Methylbenzaldehyde <=> o-Toluate. 2-Methylbenzaldehyde + NADP+ + H2O <=> o-Toluate + NADPH + H+ (R05663, EC 1.2.1.28). Catalysed by benzaldehyde dehydrogenase (NAD): N6Q81_03020.
  3-Methylbenzaldehyde <=> m-Methylbenzoate. 3-Methylbenzaldehyde + NADP+ + H2O <=> m-Methylbenzoate + NADPH + H+ (R05664, EC 1.2.1.28). Catalysed by benzaldehyde dehydrogenase (NAD): N6Q81_03020.
  Phenylacetic acid <=> Phenylacetyl-CoA. ATP + Phenylacetic acid + CoA <=> AMP + Diphosphate + Phenylacetyl-CoA (R02539, EC 6.2.1.30). Catalysed by phenylacetate-CoA ligase: paaF (N6Q81_02840).
  Phenylacetyl-CoA <=> 2-(1,2-Epoxy-1,2-dihydrophenyl)acetyl-CoA. Phenylacetyl-CoA + Oxygen + NADPH + H+ <=> 2-(1,2-Epoxy-1,2-dihydrophenyl)acetyl-CoA + H2O + NADP+ (R09838, EC 1.14.13.149). Catalysed by ring-1,2-phenylacetyl-CoA epoxidase subunit PaaA: paaA (N6Q81_00680), paaA (N6Q81_02830); ring-1,2-phenylacetyl-CoA epoxidase subunit PaaB: paaB (N6Q81_00675), paaB (N6Q81_02825); ring-1,2-phenylacetyl-CoA epoxidase subunit PaaC: paaC (N6Q81_00670), paaC (N6Q81_02820); ring-1,2-phenylacetyl-CoA epoxidase subunit PaaD: paaJ (N6Q81_02815); ring-1,2-phenylacetyl-CoA epoxidase subunit PaaE: paaK (N6Q81_02810).
  Acetyl phosphate <=> Acetyl-CoA. Acetyl-CoA + Orthophosphate <=> CoA + Acetyl phosphate (R00230, EC 2.3.1.8). Catalysed by phosphate acetyltransferase: pta (N6Q81_24190).
  Acetate <=> Acetyl-CoA. ATP + Acetate + CoA <=> AMP + Diphosphate + Acetyl-CoA (R00235, EC 6.2.1.1). Catalysed by acetyl-CoA synthetase: acs (N6Q81_19095), ibuL (N6Q81_27550).
  (2S)-Lactyl-2-diphospho-5'-guanosine + 7,8-Didemethyl-8-hydroxy-5-deazariboflavin <=> Coenzyme F420-0. 7,8-Didemethyl-8-hydroxy-5-deazariboflavin + (2S)-Lactyl-2-diphospho-5'-guanosine <=> Coenzyme F420-0 + GMP (R09398, EC 2.7.8.28). Catalysed by LPPG:FO 2-phospho-L-lactate transferase: cofD (N6Q81_14210).
  3-Oxopropanoate <=> Acetyl-CoA. 3-Oxopropanoate + CoA + NAD+ <=> Acetyl-CoA + CO2 + NADH + H+ (R00705, EC 1.2.1.18, 1.2.1.27). Catalysed by malonate-semialdehyde dehydrogenase (acetylating) / methylmalonate-semialdehyde dehydrogenase: mmsA (N6Q81_12750).
  3-Oxopropanoate <=> Acetyl-CoA. 3-Oxopropanoate + CoA + NADP+ <=> Acetyl-CoA + CO2 + NADPH + H+ (R00706, EC 1.2.1.18). Catalysed by malonate-semialdehyde dehydrogenase (acetylating) / methylmalonate-semialdehyde dehydrogenase: mmsA.
  2-Oxo-2,3-dihydrofuran-5-acetate <=> 3-Oxoadipate. 2-Oxo-2,3-dihydrofuran-5-acetate + H2O <=> 3-Oxoadipate (R02991, EC 3.1.1.24). Catalysed by 3-oxoadipate enol-lactonase: pcaD (N6Q81_01995).
  Benzaldehyde <=> Benzoate. Benzaldehyde + NAD+ + H2O <=> Benzoate + NADH + H+ (R01419, EC 1.2.1.28). Catalysed by benzaldehyde dehydrogenase (NAD): N6Q81_03020.
  (Z)-But-2-ene-1,2,3-tricarboxylate <=> (2S,3R)-3-Hydroxybutane-1,2,3-tricarboxylate. (2S,3R)-3-Hydroxybutane-1,2,3-tricarboxylate <=> (Z)-But-2-ene-1,2,3-tricarboxylate + H2O (R04425, EC 4.2.1.99). Catalysed by aconitate hydratase A / 2-methylisocitrate dehydratase: acnA.
  Acetaldehyde <=> Acetate. Acetaldehyde + NADP+ + H2O <=> Acetate + NADPH + H+ (R00711, EC 1.2.1.-). Catalysed by aldehyde dehydrogenase: N6Q81_05385.
  (S)-Malate <=> Glyoxylate. (S)-Malate + CoA <=> Acetyl-CoA + H2O + Glyoxylate (R00472, EC 2.3.3.9). Catalysed by malate synthase: aceB (N6Q81_27675).
  Pyruvate <=> Phosphoenolpyruvate. ATP + Pyruvate <=> ADP + Phosphoenolpyruvate (R00200, EC 2.7.1.40). Catalysed by pyruvate kinase: pyk (N6Q81_09615), pyk (N6Q81_24180).
  Enolpyruvoyl-2-diphospho-5'-guanosine + 7,8-Didemethyl-8-hydroxy-5-deazariboflavin <=> Dehydro coenzyme F420-0. Enolpyruvoyl-2-diphospho-5'-guanosine + 7,8-Didemethyl-8-hydroxy-5-deazariboflavin <=> GMP + Dehydro coenzyme F420-0 (R12648, EC 2.7.8.28). Catalysed by LPPG:FO 2-phospho-L-lactate transferase: cofD.
  Pyruvate <=> Acetyl-CoA. Pyruvate + CoA + NAD+ <=> Acetyl-CoA + CO2 + NADH + H+ (R00209, EC 1.2.1.104). Catalysed by pyruvate dehydrogenase E1 component: aceE (N6Q81_10400), aceE (N6Q81_11210).
  Pyruvate <=> Acetyl-CoA. Acetyl-CoA + Formate <=> CoA + Pyruvate (R00212, EC 2.3.1.54). Catalysed by formate C-acetyltransferase: pflB (N6Q81_00500).
  4-Aminobutanoate <=> Succinate semialdehyde. 4-Aminobutanoate + 2-Oxoglutarate <=> Succinate semialdehyde + L-Glutamate (R01648, EC 2.6.1.19). Catalysed by 4-aminobutyrate aminotransferase / (S)-3-amino-2-methylpropionate transaminase / 5-aminovalerate transaminase: gabT.
  L-Glutamate <=> L-Glutamyl-tRNA(Glu). tRNA(Glu) + L-Glutamate + ATP <=> L-Glutamyl-tRNA(Glu) + Diphosphate + AMP (R05578, EC 6.1.1.17). Catalysed by glutamyl-tRNA synthetase: gltX (N6Q81_24785).
  5-Aminolevulinate <=> Porphobilinogen. 2 5-Aminolevulinate <=> Porphobilinogen + 2 H2O (R00036, EC 4.2.1.24). Catalysed by porphobilinogen synthase: hemB (N6Q81_19760).
  Porphobilinogen <=> Hydroxymethylbilane. 4 Porphobilinogen + H2O <=> Hydroxymethylbilane + 4 Ammonia (R00084, EC 2.5.1.61). Catalysed by hydroxymethylbilane synthase: hemC (N6Q81_03560), hemC (N6Q81_19735).
  Uroporphyrinogen III <=> Precorrin 2. 2 S-Adenosyl-L-methionine + Uroporphyrinogen III <=> 2 S-Adenosyl-L-homocysteine + Precorrin 2 (R03194, EC 2.1.1.107). Catalysed by uroporphyrin-III C-methyltransferase / precorrin-2 dehydrogenase / sirohydrochlorin ferrochelatase: cobA (N6Q81_07195).
  Precorrin 2 <=> Sirohydrochlorin. Precorrin 2 + NAD+ <=> Sirohydrochlorin + NADH + H+ (R03947, EC 1.3.1.76). Catalysed by uroporphyrin-III C-methyltransferase / precorrin-2 dehydrogenase / sirohydrochlorin ferrochelatase: cobA.
  3-Phospho-D-glycerate <=> 3-Phosphonooxypyruvate. 3-Phospho-D-glycerate + NAD+ <=> 3-Phosphonooxypyruvate + NADH + H+ (R01513, EC 1.1.1.95). Catalysed by D-3-phosphoglycerate dehydrogenase / 2-oxoglutarate reductase: serA (N6Q81_24610).
  Hydrogen sulfide + O-Acetyl-L-serine <=> Acetate + L-Cysteine. O-Acetyl-L-serine + Hydrogen sulfide <=> L-Cysteine + Acetate (R00897, EC 2.5.1.47). Catalysed by cysteine synthase: N6Q81_17695.
  L-Serine <=> 5,10-Methylenetetrahydromethanopterin. L-Serine + 5,6,7,8-Tetrahydromethanopterin <=> 5,10-Methylenetetrahydromethanopterin + Glycine + H2O (R09099, EC 2.1.2.1). Catalysed by glycine hydroxymethyltransferase: N6Q81_24380.
  2-Phospho-D-glycerate <=> 3-Phospho-D-glycerate (R01518, EC 5.4.2.11). Catalysed by 2,3-bisphosphoglycerate-dependent phosphoglycerate mutase: N6Q81_16090.
  alpha-D-Glucose 6-phosphate <=> beta-D-Fructose 6-phosphate (R02740, EC 5.3.1.9). Catalysed by glucose-6-phosphate isomerase: pgi.
  Homogentisate <=> 4-Maleylacetoacetate. Homogentisate + Oxygen <=> 4-Maleylacetoacetate (R02519, EC 1.13.11.5). Catalysed by homogentisate 1,2-dioxygenase: hmgA (N6Q81_08005).
  Maleylpyruvate <=> 3-Fumarylpyruvate (R03868, EC 5.2.1.4). Catalysed by maleylpyruvate isomerase: N6Q81_09325.
  3,4-Dihydroxybenzoate <=> 3-Carboxy-cis,cis-muconate. 3,4-Dihydroxybenzoate + Oxygen <=> 3-Carboxy-cis,cis-muconate (R01631, EC 1.13.11.3). Catalysed by protocatechuate 3,4-dioxygenase, alpha subunit: pcaG (N6Q81_29305); protocatechuate 3,4-dioxygenase, beta subunit: pcaH (N6Q81_29310).
  3-Hydroxybenzaldehyde <=> 3-Hydroxybenzoate. 3-Hydroxybenzaldehyde + NAD+ + H2O <=> 3-Hydroxybenzoate + NADH + H+ (R07667, EC 1.2.1.28). Catalysed by benzaldehyde dehydrogenase (NAD): N6Q81_03020.
  4-Hydroxybenzaldehyde <=> 4-Hydroxybenzoate. 4-Hydroxybenzaldehyde + NAD+ + H2O <=> 4-Hydroxybenzoate + NADH + H+ (R01293, EC 1.2.1.28). Catalysed by benzaldehyde dehydrogenase (NAD): N6Q81_03020.
  L-Aspartate 4-semialdehyde <=> (2S,4S)-4-Hydroxy-2,3,4,5-tetrahydrodipicolinate. L-Aspartate 4-semialdehyde + Pyruvate <=> (2S,4S)-4-Hydroxy-2,3,4,5-tetrahydrodipicolinate + H2O (R10147, EC 4.3.3.7). Catalysed by 4-hydroxy-tetrahydrodipicolinate synthase: dapA (N6Q81_09055), dapA (N6Q81_25595).
  Xanthine <=> Urate. Xanthine + NAD+ + H2O <=> Urate + NADH + H+ (R02103, EC 1.17.1.4). Catalysed by xanthine dehydrogenase YagS FAD-binding subunit: N6Q81_31605; xanthine dehydrogenase YagT iron-sulfur-binding subunit: N6Q81_31610.
  Urate <=> 5-Hydroxyisourate. Urate + Oxygen + H2O <=> 5-Hydroxyisourate + Hydrogen peroxide (R02106, EC 1.7.3.3). Catalysed by urate oxidase: pucL (N6Q81_27605).
  5-Hydroxyisourate <=> 5-Hydroxy-2-oxo-4-ureido-2,5-dihydro-1H-imidazole-5-carboxylate. 5-Hydroxyisourate + H2O <=> 5-Hydroxy-2-oxo-4-ureido-2,5-dihydro-1H-imidazole-5-carboxylate (R06601, EC 3.5.2.17). Catalysed by 5-hydroxyisourate hydrolase: uraH (N6Q81_27600).
  (S)-Allantoin <=> Allantoate. (S)-Allantoin + H2O <=> Allantoate (R02425, EC 3.5.2.5). Catalysed by allantoinase: allB (N6Q81_27695).
  Allantoate <=> (S)-Ureidoglycolate + Urea. Allantoate + H2O <=> (S)-Ureidoglycolate + Urea (R02422, EC 3.5.3.4). Catalysed by allantoicase: alc (N6Q81_27700).
  Urea <=> HCO3- + Ammonia. Urea + 2 H2O <=> HCO3- + 2 Ammonia (R13420, EC 3.5.1.5). Catalysed by urease subunit beta: N6Q81_05650; urease subunit gamma/beta: ureA (N6Q81_24655).
  1,3,7-Trimethyluric acid <=> 3,6,8-Trimethylallantoin. 1,3,7-Trimethyluric acid + Oxygen + 2 H2O <=> 3,6,8-Trimethylallantoin + CO2 + Hydrogen peroxide (R07981, EC 1.7.3.3). Catalysed by urate oxidase: pucL.
  Acrylic acid <=> Acrylamide. Acrylic acid + Ammonia <=> Acrylamide + H2O (R05551, EC 3.5.1.4). Catalysed by amidase: N6Q81_02395.
  D-Glucose 1-phosphate <=> UDP-glucose. UTP + D-Glucose 1-phosphate <=> Diphosphate + UDP-glucose (R00289, EC 2.7.7.9). Catalysed by UTP--glucose-1-phosphate uridylyltransferase: galU (N6Q81_14885).
  O-Phospho-L-serine <=> L-Serine. O-Phospho-L-serine + H2O <=> L-Serine + Orthophosphate (R00582, EC 3.1.3.3). Catalysed by phosphoserine phosphatase: serB (N6Q81_08470).
  Ethanol <=> Acetaldehyde. Ethanol + NADP+ <=> Acetaldehyde + NADPH + H+ (R00746, EC 1.1.1.2). Catalysed by alcohol dehydrogenase (NADP+): N6Q81_22195.
  Ethanol <=> Acetaldehyde. Ethanol + NAD+ <=> Acetaldehyde + NADH + H+ (R00754, EC 1.1.1.1). Catalysed by acetaldehyde dehydrogenase / alcohol dehydrogenase: adhE; alcohol dehydrogenase, propanol-preferring: adhP (N6Q81_00455).
  alpha-D-Glucose <=> beta-D-Glucose (R01602, EC 5.1.3.3). Catalysed by aldose 1-epimerase: N6Q81_11365.
  D-Glucose 1-phosphate <=> alpha-D-Glucose 6-phosphate (R00959, EC 5.4.2.2). Catalysed by phosphoglucomutase: pgm (N6Q81_02985).
  Butanal <=> Butanoyl-CoA. Butanal + CoA + NAD+ <=> Butanoyl-CoA + NADH + H+ (R01172, EC 1.2.1.10). Catalysed by acetaldehyde dehydrogenase / alcohol dehydrogenase: adhE.
  Butanoyl-CoA <=> Crotonoyl-CoA. Butanoyl-CoA + NADP+ <=> Crotonoyl-CoA + NADPH + H+ (R09738, EC 1.3.1.86). Catalysed by crotonyl-CoA reductase: ccrA (N6Q81_28290).
  2-Deoxy-5-keto-D-gluconic acid <=> 2-Deoxy-5-keto-D-gluconic acid 6-phosphate. 2-Deoxy-5-keto-D-gluconic acid + ATP <=> 2-Deoxy-5-keto-D-gluconic acid 6-phosphate + ADP (R05661, EC 2.7.1.92). Catalysed by 5-dehydro-2-deoxygluconokinase: iolC (N6Q81_29875).
  L-Homoserine <=> O-Phospho-L-homoserine. ATP + L-Homoserine <=> ADP + O-Phospho-L-homoserine (R01771, EC 2.7.1.39). Catalysed by homoserine kinase: thrB (N6Q81_23865).
  O-Phospho-L-homoserine <=> L-Threonine. O-Phospho-L-homoserine + H2O <=> L-Threonine + Orthophosphate (R01466, EC 4.2.3.1). Catalysed by threonine synthase: thrC (N6Q81_15740), thrC (N6Q81_23860).
  L-Rhamnose <=> L-Rhamnulose (R02437, EC 5.3.1.14). Catalysed by L-rhamnose isomerase / sugar isomerase: rhaI (N6Q81_30950).
  N-Succinyl-LL-2,6-diaminoheptanedioate <=> LL-2,6-Diaminoheptanedioate. N-Succinyl-LL-2,6-diaminoheptanedioate + H2O <=> Succinate + LL-2,6-Diaminoheptanedioate (R02734, EC 3.5.1.18). Catalysed by succinyl-diaminopimelate desuccinylase: dapE (N6Q81_22930).
  LL-2,6-Diaminoheptanedioate <=> meso-2,6-Diaminoheptanedioate (R02735, EC 5.1.1.7). Catalysed by diaminopimelate epimerase: dapF (N6Q81_25835).
  meso-2,6-Diaminoheptanedioate <=> L-Lysine. meso-2,6-Diaminoheptanedioate <=> L-Lysine + CO2 (R00451, EC 4.1.1.20). Catalysed by diaminopimelate decarboxylase: N6Q81_02535.
  2-Carboxy-2,5-dihydro-5-oxofuran-2-acetate <=> 3-Carboxy-cis,cis-muconate (R03307, EC 5.5.1.2). Catalysed by 3-carboxy-cis,cis-muconate cycloisomerase: pcaB (N6Q81_29300).
  D-Allose 6-phosphate <=> D-Allulose 6-phosphate (R09030, EC 5.3.1.6). Catalysed by ribose 5-phosphate isomerase B: N6Q81_05605.
  3-Hydroxy-3-(4-methylpent-3-en-1-yl)glutaryl-CoA <=> 7-Methyl-3-oxo-6-octenoyl-CoA. 3-Hydroxy-3-(4-methylpent-3-en-1-yl)glutaryl-CoA <=> 7-Methyl-3-oxo-6-octenoyl-CoA + Acetate (R08090, EC 4.1.3.4). Catalysed by hydroxymethylglutaryl-CoA lyase: N6Q81_13015.
  4-Hydroxyphenylglyoxylate <=> 4-Hydroxybenzaldehyde. 4-Hydroxyphenylglyoxylate <=> 4-Hydroxybenzaldehyde + CO2 (R02672, EC 4.1.1.7). Catalysed by benzoylformate decarboxylase: mdlC (N6Q81_03015).
  O-Phospho-L-serine <=> 3-Phosphonooxypyruvate. O-Phospho-L-serine + 2-Oxoglutarate <=> 3-Phosphonooxypyruvate + L-Glutamate (R04173, EC 2.6.1.52). Catalysed by phosphoserine aminotransferase: serC (N6Q81_15465).
  2,3,4,5-Tetrahydrodipicolinate <=> (2S,4S)-4-Hydroxy-2,3,4,5-tetrahydrodipicolinate. 2,3,4,5-Tetrahydrodipicolinate + NAD+ + H2O <=> (2S,4S)-4-Hydroxy-2,3,4,5-tetrahydrodipicolinate + NADH + H+ (R04198, EC 1.17.1.8). Catalysed by 4-hydroxy-tetrahydrodipicolinate reductase: dapB (N6Q81_25570).
  2,3,4,5-Tetrahydrodipicolinate <=> (2S,4S)-4-Hydroxy-2,3,4,5-tetrahydrodipicolinate. 2,3,4,5-Tetrahydrodipicolinate + NADP+ + H2O <=> (2S,4S)-4-Hydroxy-2,3,4,5-tetrahydrodipicolinate + NADPH + H+ (R04199, EC 1.17.1.8). Catalysed by 4-hydroxy-tetrahydrodipicolinate reductase: dapB.
  Protoanemonin <=> cis-Acetylacrylate. Protoanemonin + H2O <=> cis-Acetylacrylate (R05510, EC 3.1.1.45). Catalysed by carboxymethylenebutenolidase: N6Q81_03510.
  2,3,4,5-Tetrahydrodipicolinate <=> N-Succinyl-2-L-amino-6-oxoheptanedioate. Succinyl-CoA + 2,3,4,5-Tetrahydrodipicolinate + H2O <=> CoA + N-Succinyl-2-L-amino-6-oxoheptanedioate (R04365, EC 2.3.1.117). Catalysed by 2,3,4,5-tetrahydropyridine-2,6-dicarboxylate N-succinyltransferase: dapD (N6Q81_09070).
  cis-4-Carboxymethylenebut-2-en-4-olide <=> 2-Maleylacetate. cis-4-Carboxymethylenebut-2-en-4-olide + H2O <=> 2-Maleylacetate (R03893, EC 3.1.1.45). Catalysed by carboxymethylenebutenolidase: N6Q81_03510.
  trans-3-Chloro-2-propene-1-ol <=> trans-3-Chloroallyl aldehyde. trans-3-Chloro-2-propene-1-ol + NAD+ <=> trans-3-Chloroallyl aldehyde + NADH + H+ (R05233, EC 1.1.1.1). Catalysed by acetaldehyde dehydrogenase / alcohol dehydrogenase: adhE; alcohol dehydrogenase, propanol-preferring: adhP.
  cis-3-Chloro-2-propene-1-ol <=> cis-3-Chloroallyl aldehyde. cis-3-Chloro-2-propene-1-ol + NAD+ <=> cis-3-Chloroallyl aldehyde + NADH + H+ (R05234, EC 1.1.1.1). Catalysed by acetaldehyde dehydrogenase / alcohol dehydrogenase: adhE; alcohol dehydrogenase, propanol-preferring: adhP.
  Phenylpropanoate <=> cis-3-(Carboxy-ethyl)-3,5-cyclo-hexadiene-1,2-diol. Phenylpropanoate + Oxygen + NADH + H+ <=> cis-3-(Carboxy-ethyl)-3,5-cyclo-hexadiene-1,2-diol + NAD+ (R06782, EC 1.14.12.19). Catalysed by 3-phenylpropionate/trans-cinnamate dioxygenase ferredoxin component: N6Q81_06400, N6Q81_09105.
  cis-2-Chloro-4-carboxymethylenebut-2-en-1,4-olide <=> 2-Chloromaleylacetate. cis-2-Chloro-4-carboxymethylenebut-2-en-1,4-olide + H2O <=> 2-Chloromaleylacetate (R05511, EC 3.1.1.45). Catalysed by carboxymethylenebutenolidase: N6Q81_03510.
  trans-4-Carboxymethylenebut-2-en-4-olide <=> 2-Maleylacetate. trans-4-Carboxymethylenebut-2-en-4-olide + H2O <=> 2-Maleylacetate (R06838, EC 3.1.1.45). Catalysed by carboxymethylenebutenolidase: N6Q81_03510.
  2,5-Dichloro-carboxymethylenebut-2-en-4-olide <=> 2,5-Dichloro-4-oxohex-2-enedioate. 2,5-Dichloro-carboxymethylenebut-2-en-4-olide + H2O <=> 2,5-Dichloro-4-oxohex-2-enedioate (R06835, EC 3.1.1.45). Catalysed by carboxymethylenebutenolidase: N6Q81_03510.
  1-Hydroxymethylnaphthalene <=> 1-Naphthaldehyde. 1-Hydroxymethylnaphthalene + NAD+ <=> 1-Naphthaldehyde + NADH + H+ (R06917, EC 1.1.1.1). Catalysed by acetaldehyde dehydrogenase / alcohol dehydrogenase: adhE; alcohol dehydrogenase, propanol-preferring: adhP.
  (2-Naphthyl)methanol <=> 2-Naphthaldehyde. (2-Naphthyl)methanol + NAD+ <=> 2-Naphthaldehyde + NADH + H+ (R06927, EC 1.1.1.1). Catalysed by acetaldehyde dehydrogenase / alcohol dehydrogenase: adhE; alcohol dehydrogenase, propanol-preferring: adhP.
  2-Phenylacetamide <=> Phenylacetic acid. 2-Phenylacetamide + H2O <=> Phenylacetic acid + Ammonia (R02540, EC 3.5.1.4). Catalysed by amidase: N6Q81_02395.
  alpha-Oxo-benzeneacetic acid <=> Benzaldehyde. alpha-Oxo-benzeneacetic acid <=> Benzaldehyde + CO2 (R01764, EC 4.1.1.7). Catalysed by benzoylformate decarboxylase: mdlC.
  Benzamide <=> Benzoate. Benzamide + H2O <=> Benzoate + Ammonia (R05590, EC 3.5.1.4). Catalysed by amidase: N6Q81_02395.
  5-Fluoromuconolactone <=> 2-Maleylacetate. 5-Fluoromuconolactone + H2O <=> 2-Maleylacetate + Hydrofluoric acid (R08120, EC 3.1.1.45). Catalysed by carboxymethylenebutenolidase: N6Q81_03510.
  4-Fluoromuconolactone <=> 2-Maleylacetate. 4-Fluoromuconolactone + H2O <=> 2-Maleylacetate + Hydrofluoric acid (R08121, EC 3.1.1.45). Catalysed by carboxymethylenebutenolidase: N6Q81_03510.
  2,3,5-Trichlorodienelactone <=> 2,3,5-Trichloromaleylacetate. 2,3,5-Trichlorodienelactone + H2O <=> 2,3,5-Trichloromaleylacetate (R09136, EC 3.1.1.45). Catalysed by carboxymethylenebutenolidase: N6Q81_03510.
  3-Chloro-2-methyldienelactone <=> 3-Chloro-2-methylmaleylacetate. 3-Chloro-2-methyldienelactone + H2O <=> 3-Chloro-2-methylmaleylacetate (R09220, EC 3.1.1.45). Catalysed by carboxymethylenebutenolidase: N6Q81_03510.
  2-Chloro-5-methyl-cis-dienelactone <=> 2-Chloro-5-methylmaleylacetate. 2-Chloro-5-methyl-cis-dienelactone + H2O <=> 2-Chloro-5-methylmaleylacetate (R09222, EC 3.1.1.45). Catalysed by carboxymethylenebutenolidase: N6Q81_03510.

Modules complete in this genome
  Ectoine biosynthesis, aspartate => ectoine (M00033)
  Pentose phosphate pathway, oxidative phase, glucose-6P => ribulose-5P (M00006)
  Pentose phosphate pathway, non-oxidative phase, fructose-6P => ribose-5P (M00007)
  Assimilatory sulfate reduction, sulfate => H2S (M00176)
  Dissimilatory nitrate reduction, nitrate => ammonia (M00530)
  Phosphate acetyltransferase-acetate kinase pathway, acetyl-CoA => acetate (M00579)
